AGORA2 Escherichia coli O104 H4 str 11 02913, a genome-scale metabolic model of Escherichia coli O104 H4 str 11 02913: subsystems with one or two reactions

Toluene degradation
1. (3S)-3-Hydroxyacyl-CoA:NAD+ oxidoreductase
   (Hydroxymethylphenyl)succinyl-CoA + NAD+ ⇌ Benzoylsuccinyl-CoA + H+ + NADH  (cytosol)
   Genes: BAE57_RS25735 or BAE57_RS08700
2. 4-Carboxymethyl-4-methylbut-2-en-1,4-olide methylmutase
   4-Methylmuconolactone ⇌ 3-Methylmuconolactone  (cytosol)
   Genes: WP_001295318.1

Carbon fixation pathways in prokaryotes
1. 3-Hydroxypropionyl-CoA hydro-lyase
   3-hydroxypropanoyl-CoA(4-) ⇌ H2O + acryloyl-CoA(4-)  (cytosol)
   Genes: (BAE57_RS08700 or BAE57_RS25735) or (WP_001069467.1 or BAE57_RS22725)

Glycine, serine and threonine metabolism
1. 2-Aminobut-2-enoate aminohydrolase (spontaneous)
   2-Aminobut-2-enoate + H2O ⇌ 2-Oxobutanoate + Ammonium  (cytosol)
   Genes: BAE57_RS23415

Ether lipid metabolism
1. Acyl-CoA:1-O-alk-1-enyl-glycero-3-phosphocholine 2-O-acyltransferase
   Acyl coenzyme A + 1-Alkenylglycerophosphocholine ⇌ Choline plasmalogen + CoA + H+  (cytosol)
   Genes: WP_001213855.1

Atrazine degradation
1. biuret amidohydrolase
   Biuret + H2O ⇌ Allophanate + Ammonium  (cytosol)
   Genes: BAE57_RS05320 or WP_000114984.1
2. Biuret amidohydrolase
   Biuret + H2O + H+ ⇌ CO2 + Ammonium + Urea  (cytosol)
   Genes: BAE57_RS05320 or WP_000114984.1

Transport, extracellular
1. Benzamide diffusion extracellular to periplasm
   Benzamide [extracellular space] ⇌ Benzamide [periplasm]

C5-branched dibasic acid metabolism
1. (3S)-citryl-CoA oxaloacetate-lyase (acetyl-CoA-forming)
   (3S)-Citryl-CoA ⇌ Acetyl-CoA + H+ + Oxaloacetate  (cytosol)
   Genes: BAE57_RS00685 or WP_000478702.1

Oxidative phosphorylation
1. Cytochrome c peroxidase, EC 1.11.1.5
   2 Ferrocytochrome C + Hydrogen peroxide + 2 H+ → 2 Ferricytochrome c + 2 H2O  (cytosol)
   Genes: WP_000784821.1
2. Inorganic Diphosphatase, EC 3.6.1.1
   H2O + Diphosphate → H+ + 2 phosphate  (cytosol)
   Genes: BAE57_RS11095 or WP_000055072.1

Biosynthesis of siderophore group nonribosomal peptides
1. isochorismatase, EC 3.3.2.1
   H2O + Isochorismate → 2,3-Dihydro-2,3-dihydroxybenzoate + Pyruvate  (cytosol)
   Genes: BAE57_RS15140 or WP_001007142.1
2. 2,3-dihydro-2,3-dihydroxybenzoate dehydrogenase, EC 1.3.1.28
   2,3-Dihydro-2,3-dihydroxybenzoate + NAD+ ⇌ 2,3-Dihydroxybenzoate + H+ + NADH  (cytosol)
   Genes: BAE57_RS15145

Polyketide sugar unit biosynthesis
1. CDP-4-dehydro-3,6-dideoxy-D-glucose:NAD+ 3-oxydoreductase
   CDP-4-dehydro-3-6-dideoxy-D-glucose + H2O + NAD+ ⇌ CDP-4-dehydro-6-deoxy-D-glucose + H+ + NADH  (cytosol)
   Genes: WP_000667068.1
2. CDP-4-dehydro-3,6-dideoxy-D-glucose:NADP+ 3-oxydoreductase
   CDP-4-dehydro-3-6-dideoxy-D-glucose + H2O + NADP+ ⇌ CDP-4-dehydro-6-deoxy-D-glucose + H+ + NADPH  (cytosol)
   Genes: WP_000667068.1

Nicotine degradation
1. 2,3-Dimethylmalate pyruvate-lyase
   2,3-Dimethylmalate ⇌ Propionate + Pyruvate  (cytosol)
   Genes: WP_000639996.1
2. Methylitaconate delta2-delta3-isomerase
   Methylitaconate ⇌ 2,3-Dimethylmaleate  (cytosol)
   Genes: WP_000151588.1

Primary amine metabolism
1. NADH:trimethylamine-N-oxide oxidoreductase, irreversible
   FAD + H2O + trimethylamine → FADH2 + H+ + Trimethylamine N-oxide  (cytosol)
   Genes: BAE57_RS17560 or BAE57_RS23185
2. NADH:trimethylamine-N-oxide oxidorductase, irreversible
   2 H+ + NADH + Trimethylamine N-oxide → H2O + NAD+ + trimethylamine  (cytosol)
   Genes: BAE57_RS23185 or BAE57_RS17560

Diterpenoid biosynthesis
1. (Gibberellin-9),2-oxoglutarate:oxygen oxidoreductase (3beta-hydroxylating)
   2-Oxoglutarate + Gibberellin A9 + O2 ⇌ CO2 + Gibberellin A4 + Succinate  (cytosol)
   Genes: WP_000004044.1
2. (Gibberellin-20),2-oxoglutarate:oxygen oxidoreductase (3beta-hydroxylating)
   2-Oxoglutarate + Gibberellin 20 + O2 → CO2 + Gibberellin 1 + Succinate  (cytosol)
   Genes: WP_000004044.1

Heparan sulfate degradation
1. B-galactosidase (Lactulose)
   H2O + Lactulose → D-Fructose + D-Galactose  (cytosol)
   Genes: 1240774.3.2827_12.peg or 1240774.3.879_12.peg

tRNA Charging
1. glutamyl-tRNA reductase, EC 1.2.1.70
   L-Glutamyl-tRNA(Glu) + H+ + NADPH → L-Glutamate 1-semialdehyde + NADP+ + tRNA (Glu)  (cytosol)
   Genes: WP_000173200.1 or BAE57_RS01175
2. Glutamyl-tRNA synthetase, EC 6.1.1.17
   ATP + L-glutamate + tRNA (Glu) → AMP + L-Glutamyl-tRNA(Glu) + Diphosphate  (cytosol)
   Genes: BAE57_RS26155

Glycosphingolipid metabolism
1. Beta-Galactosidase, EC 3.2.1.23
   gibberellin A1(1-) + H2O → GA2 + D-Galactose  (cytosol)
   Genes: BAE57_RS13975

Arachidonic acid metabolism
1. Glutathione Peroxidase, EC 1.11.1.9
   5(S)-HPETE(1-) + 2 Reduced glutathione → 5(S)-HETE + Oxidized glutathione + H2O  (cytosol)
   Genes: BAE57_RS21685 or WP_001154183.1

Bile acid synthesis
1. Propanoyl Coenzyme A C-Acyltransferase cytosolic
   3a,7a-Dihydroxy-5b-24-oxocholestanoyl-CoA + CoA → chenodeoxycholoyl coenzyme a + Propanoyl-CoA  (cytosol)
   Genes: BAE57_RS13965 or WP_001386606.1
2. Alcohol Dehydrogenase Bile Acid Biosynthesis
   NAD+ + 5beta-cholestane-3alpha,7alpha,26-triol ⇌ H+ + NADH + 3alpha,7alpha-dihydroxy-5beta-cholestan-26-al  (cytosol)
   Genes: WP_000061766.1 or WP_001386983.1 or BAE57_RS01345 or BAE57_RS28535 or WP_000737352.1 or BAE57_RS08885 or BAE57_RS11310 or BAE57_RS13885 or BAE57_RS07025 or BAE57_RS19755

Taurine and hypotaurine metabolism
1. 3-Sulfoalanine Carboxy-Lyase, EC 4.1.1.15, 4.1.1.29
   L-cysteate(1-) + H+ → CO2 + Taurine  (cytosol)
   Genes: WP_000978647.1 or WP_001295380.1
2. L-arginine:taurine amidinotransferase
   L-arginine + Taurine ⇌ Ornithine + Taurocyamine  (cytosol)
   Genes: BAE57_RS16665 or BAE57_RS12165 or BAE57_RS09285 or WP_000130189.1 or BAE57_RS26425

Histone phosphorylation
1. [Protein]-L-serine epimerase
   Protein serine ⇌ [Protein]-D-serine  (cytosol)
   Genes: BAE57_RS09395 or WP_000201827.1
2. ATP:protein-L-histidine N(pi)-phosphotransferase
   ATP + Protein histidine → ADP + H+ + Protein N-pros-phosphohistidine  (cytosol)
   Genes: BAE57_RS04465 or BAE57_RS25510 or WP_000095707.1

Limonene and pinene degradation
1. cis-2-Methyl-5-isopropylhexa-2,5-dienal dehydrogenase
   cis-2-Methyl-5-isopropylhexa-2,5-dienal + H2O + NAD+ ⇌ cis-2-Methyl-5-isopropylhexa-2,5-dienoic acid + 2 H+ + NADH  (cytosol)
   Genes: WP_001289162.1 or WP_000799956.1 or BAE57_RS06020
2. trans-2-Methyl-5-isopropylhexa-2,5-dienal dehydrogenase
   H2O + NAD+ + trans-2-Methyl-5-isopropylhexa-2,5-dienal ⇌ 2 H+ + NADH + trans-2-Methyl-5-isopropylhexa-2,5-dienoic acid  (cytosol)
   Genes: WP_000799956.1 or BAE57_RS06020 or WP_001289162.1

Naphthalene degradation
1. Spore photoproduct lyase (EC 4.1.99.-)
   2-Methylnaphthalene + Fumarate → Naphthyl-2-methyl-succinic acid  (cytosol)
   Genes: WP_001076997.1
2. Acetyl-CoA:acetoacetyl-CoA transferase, alpha subunit (EC 2.8.3.8), EC 2.8.3.-
   Naphthyl-2-methyl-succinic acid + Succinyl-CoA ⇌ Naphthyl-2-methyl-succinyl-CoA + Succinate  (cytosol)
   Genes: BAE57_RS21115 and BAE57_RS21115

D-Arginine and D-ornithine metabolism
1. Ornithine racemase
   Ornithine ⇌ D-ornithinium(1+)  (cytosol)
   Genes: BAE57_RS08700 or BAE57_RS25735

Cyanoamino acid metabolism
1. (Z)-phenylacetaldehyde-oxime hydro-lyase
   (Z)-Phenylacetaldehyde oxime ⇌ Benzyl cyanide + H2O  (cytosol)
   Genes: BAE57_RS09870 or WP_000197840.1 or BAE57_RS01070

CoA catabolism
1. (R)-Pantetheine Amidohydrolase, EC 3.5.1.92
   H2O + pantetheine → cysteaminium + (R)-Pantothenate  (cytosol)
   Genes: BAE57_RS22140 or WP_000368485.1
2. ATP:Pantothenate 4-Phosphotransferase, EC 2.7.1.33
   N-[(R)-pantothenoyl]-L-cysteinate + ATP ⇌ N-((R)-4-Phosphopantothenoyl)-L-cysteine + ADP + H+  (cytosol)
   Genes: BAE57_RS09435

Lipoate metabolism
1. RE1944, EC 2.3.1.65
   ATP + Lipoate ⇌ lipoyl-AMP(1-) + Diphosphate  (cytosol)
   Genes: BAE57_RS12035 or BAE57_RS12030

Carbon fixation in photosynthetic organisms
1. Sedoheptulose 1,7-bisphosphate 1-phosphohydrolase
   H2O + Sedoheptulose 1,7-bisphosphate → phosphate + Sedoheptulose 7-phosphate  (cytosol)
   Genes: BAE57_RS24170

Isoquinoline alkaloid biosynthesis
1. S-Adenosyl-L-methionine:unsaturated-phospholipid methyltransferase
   S-Adenosyl-L-methionine + Phospholipid olefinic fatty acid ⇌ S-Adenosyl-L-homocysteine + H+ + Phospholipid methylene fatty acid  (cytosol)
   Genes: BAE57_RS08645